GCF_964251955.1 (pascalaldo/bigg_models_data): ATP-driven transport
Organism: an organism or community that the file does not name
12 reactions and 20 genes.
The model file names no subsystems; reactions are grouped by the subsystem or pathway that their identifiers have in BiGG, VMH, KEGG or MetaCyc, so a group may be only a fragment of its pathway.

1. L-arginine transport via ABC system, EC 3.6.3.21
   L-Arginine [extracellular space] + ATP [cytosol] + H2O [cytosol] → ADP [cytosol] + L-Arginine [cytosol] + H+ [cytosol] + Phosphate [cytosol]
   Genes: CLOINNGCF_964251955_08290 or CLOINNGCF_964251955_08295 or CLOINNGCF_964251955_18250 or (CLOINNGCF_964251955_09015 and CLOINNGCF_964251955_09020 and CLOINNGCF_964251955_09025)
   Rhea 29879, 29880; MetaNetX MNXR95952

2. L-asparagine transport via ABC system
   L-Asparagine [extracellular space] + ATP [cytosol] + H2O [cytosol] → ADP [cytosol] + L-Asparagine [cytosol] + H+ [cytosol] + Phosphate [cytosol]
   Genes: CLOINNGCF_964251955_08290 or CLOINNGCF_964251955_08295 or CLOINNGCF_964251955_18250
   MetaNetX MNXR96065

3. Glycine transport via ABC system
   ATP [cytosol] + Glycine [extracellular space] + H2O [cytosol] → ADP [cytosol] + Glycine [cytosol] + H+ [cytosol] + Phosphate [cytosol]
   Genes: CLOINNGCF_964251955_08290 or CLOINNGCF_964251955_08295 or CLOINNGCF_964251955_18250
   MetaNetX MNXR100367

4. L-lysine transport via ABC system, EC 3.6.3.21
   ATP [cytosol] + H2O [cytosol] + L-Lysine [extracellular space] → ADP [cytosol] + H+ [cytosol] + L-Lysine [cytosol] + Phosphate [cytosol]
   Genes: CLOINNGCF_964251955_08290 or CLOINNGCF_964251955_08295 or CLOINNGCF_964251955_18250
   Rhea 29887, 29888; MetaNetX MNXR101265

5. NAabc
   ATP [cytosol] + H2O [cytosol] + Sodium [extracellular space] → ADP [cytosol] + H+ [cytosol] + Sodium [cytosol] + Phosphate [cytosol]
   Genes: CLOINNGCF_964251955_12580 or CLOINNGCF_964251955_20805

6. NO3abc
   ATP [cytosol] + H2O [cytosol] + Nitrate [extracellular space] → ADP [cytosol] + H+ [cytosol] + Nitrate [cytosol] + Phosphate [cytosol]
   Genes: CLOINNGCF_964251955_08855 or CLOINNGCF_964251955_21380 or (CLOINNGCF_964251955_10000 and CLOINNGCF_964251955_10005 and CLOINNGCF_964251955_10010)

7. PHEabc
   ATP [cytosol] + H2O [cytosol] + L-Phenylalanine [extracellular space] → ADP [cytosol] + H+ [cytosol] + L-Phenylalanine [cytosol] + Phosphate [cytosol]
   Genes: CLOINNGCF_964251955_08290 or CLOINNGCF_964251955_08295 or CLOINNGCF_964251955_18250

8. PPATabc
   ATP [cytosol] + H2O [cytosol] + Phosphonate [extracellular space] → ADP [cytosol] + H+ [cytosol] + Phosphate [cytosol] + Phosphonate [cytosol]
   Genes: CLOINNGCF_964251955_06955 or CLOINNGCF_964251955_06970

9. L-serine transport via ABC system
   ATP [cytosol] + H2O [cytosol] + L-Serine [extracellular space] → ADP [cytosol] + H+ [cytosol] + Phosphate [cytosol] + L-Serine [cytosol]
   Genes: CLOINNGCF_964251955_08290 or CLOINNGCF_964251955_08295 or CLOINNGCF_964251955_18250
   MetaNetX MNXR104351

10. L-threonine transport via ABC system
   ATP [cytosol] + H2O [cytosol] + L-Threonine [extracellular space] → ADP [cytosol] + H+ [cytosol] + Phosphate [cytosol] + L-Threonine [cytosol]
   Genes: CLOINNGCF_964251955_08290 or CLOINNGCF_964251955_08295 or CLOINNGCF_964251955_18250 or (CLOINNGCF_964251955_15000 and CLOINNGCF_964251955_15005 and CLOINNGCF_964251955_15010 and CLOINNGCF_964251955_15015 and CLOINNGCF_964251955_15020)
   MetaNetX MNXR104849

11. TRPabc
   ATP [cytosol] + H2O [cytosol] + L-Tryptophan [extracellular space] → ADP [cytosol] + H+ [cytosol] + Phosphate [cytosol] + L-Tryptophan [cytosol]
   Genes: CLOINNGCF_964251955_08290 or CLOINNGCF_964251955_08295 or CLOINNGCF_964251955_18250

12. TYRabc
   ATP [cytosol] + H2O [cytosol] + L-Tyrosine [extracellular space] → ADP [cytosol] + H+ [cytosol] + Phosphate [cytosol] + L-Tyrosine [cytosol]
   Genes: CLOINNGCF_964251955_08290 or CLOINNGCF_964251955_08295 or CLOINNGCF_964251955_18250

Genes: CLOINNGCF_964251955_08290, CLOINNGCF_964251955_08295, CLOINNGCF_964251955_18250, CLOINNGCF_964251955_09015, CLOINNGCF_964251955_09020, CLOINNGCF_964251955_09025, CLOINNGCF_964251955_12580, CLOINNGCF_964251955_20805, CLOINNGCF_964251955_08855, CLOINNGCF_964251955_21380, CLOINNGCF_964251955_10000, CLOINNGCF_964251955_10005, CLOINNGCF_964251955_10010, CLOINNGCF_964251955_06955, CLOINNGCF_964251955_06970, CLOINNGCF_964251955_15000, CLOINNGCF_964251955_15005, CLOINNGCF_964251955_15010, CLOINNGCF_964251955_15015, CLOINNGCF_964251955_15020